One subsystem of EMBL GEMs Eubacterium yurii subsp margaretiae ATCC 43715, a genome-scale metabolic model of Eubacterium yurii subsp margaretiae ATCC 43715: 85 reactions and 47 genes.
The model file names no subsystems; reactions are grouped by the subsystem or pathway that their identifiers have in BiGG, VMH, KEGG or MetaCyc, so a group may be only a fragment of its pathway.

- AMP + ATP ⇌ 2 ADP in the cytosol. Adenylate kinase (EC 2.7.4.3), encoded by WP_005367750.1.
- AMP + GTP ⇌ ADP + GDP in the cytosol. Adentylate kinase (GTP) (EC 2.7.4.4), encoded by WP_005367750.1.
- ATP → CAMP + Diphosphate in the cytosol. Adenylate cyclase (EC 4.6.1.1), encoded by WP_005367802.1.
- CAMP + H2O → AMP + H+ in the cytosol. 3',5'-cyclic-nucleotide phosphodiesterase (EC 3.1.4.53), encoded by WP_005365477.1.
- ADPribose + H2O → AMP + 2 H+ + Alpha-D-Ribose 5-phosphate in the cytosol. ADPribose diphosphatase (EC 3.6.1.13), encoded by WP_005366145.1 or WP_005367731.1.
- 2 ATP + H+ → P1,P4-Bis(5'-adenosyl) tetraphosphate + Diphosphate in the cytosol. Ap4A synthetase (EC 2.7.7), encoded by WP_005366757.1.
- P1,P4-Bis(5'-adenosyl) tetraphosphate + H2O → 2 ADP + 2 H+ in the cytosol. Ap4A hydrolase (EC 3.6.1.41), no gene assigned.
- ATP + H+ + H2O → ITP + Ammonium in the cytosol. ATP amine hydrolysis (spontaneous) (EC 3.5.4.18), spontaneous (no gene).
- AMP + ITP ⇌ ADP + IDP in the cytosol. Adentylate kinase (ITP), encoded by WP_005367750.1.
- H2O + ITP → H+ + IDP + Phosphate in the cytosol. Nucleoside-triphosphatase (ITP) (EC 3.6.1.5), encoded by WP_005365780.1.
- H2O + ITP → H+ + IMP + Diphosphate in the cytosol. Nucleoside triphosphate pyrophosphorylase (itp) (EC 3.6.1.8), encoded by WP_005366245.1 or WP_040444934.1.
- H2O + IMP → Inosine + Phosphate in the cytosol. 5'-nucleotidase (IMP) (EC 3.1.3.5), encoded by WP_005365491.1.
- ATP + Inosine → ADP + H+ + IMP in the cytosol. Insosine kinase (EC 2.7.1.73), no gene assigned.
- Inosine + Phosphate ⇌ Hypoxanthine + Alpha-D-Ribose 1-phosphate in the cytosol. Purine-nucleoside phosphorylase (Inosine) (EC 2.4.2.15), no gene assigned.
- H2O + Hypoxanthine + NAD+ → H+ + NADH + Xanthine in the cytosol. Hypoxanthine dehydrogenase (EC 1.17.1.4), encoded by WP_005364982.1 or (WP_005365818.1 and WP_005365821.1 and WP_040445181.1).
- H2O + NAD+ + Xanthine → H+ + NADH + Urate in the cytosol. Xanthine dehydrogenase (EC 1.17.1.4), encoded by WP_005364982.1 or (WP_005365818.1 and WP_005365821.1 and WP_040445181.1).
- 5-Phospho-alpha-D-ribose 1-diphosphate + Xanthine → Diphosphate + Xanthosine 5'-phosphate in the cytosol. Xanthine phosphoribosyltransferase (EC 2.4.2.8), encoded by WP_005366486.1.
- H2O + Xanthosine 5'-phosphate → Phosphate + Xanthosine in the cytosol. 5'-nucleotidase (XMP) (EC 3.1.3.5), encoded by WP_005365491.1.
- Hypoxanthine + 5-Phospho-alpha-D-ribose 1-diphosphate → IMP + Diphosphate in the cytosol. Hypoxanthine phosphoribosyltransferase (Hypoxanthine) (EC 2.4.2.8), encoded by WP_005366897.1 or WP_009082134.1.
- Adenosine + Phosphate ⇌ Adenine + Alpha-D-Ribose 1-phosphate in the cytosol. Purine-nucleoside phosphorylase (Adenosine) (EC 2.4.2.1), encoded by WP_005365879.1.
- Adenine + 5-Phospho-alpha-D-ribose 1-diphosphate → AMP + Diphosphate in the cytosol. Adenine phosphoribosyltransferase (EC 2.4.2.8), encoded by WP_005365009.1 or WP_005366286.1.
- Deoxyadenosine + Phosphate ⇌ 2-Deoxy-D-ribose 1-phosphate + Adenine in the cytosol. Purine-nucleoside phosphorylase (Deoxyadenosine) (EC 2.4.2.1), encoded by WP_005365879.1.
- Deoxyuridine + Phosphate ⇌ 2-Deoxy-D-ribose 1-phosphate + Uracil in the cytosol. Deoxyuridine phosphorylase (EC 2.4.2.4), encoded by WP_005365879.1 or WP_005368017.1.
- Deoxyguanosine + Phosphate ⇌ 2-Deoxy-D-ribose 1-phosphate + Guanine in the cytosol. Purine-nucleoside phosphorylase (Deoxyguanosine) (EC 2.4.2.4), no gene assigned.
- Phosphate + Thymidine ⇌ 2-Deoxy-D-ribose 1-phosphate + Thymine in the cytosol. Thymidine phosphorylase (EC 2.4.2.4), encoded by WP_005368017.1.
- Guanine + H+ + H2O → Ammonium + Xanthine in the cytosol. Guanine deaminase (EC 3.5.4.3), encoded by WP_005365721.1.
- Guanine + 5-Phospho-alpha-D-ribose 1-diphosphate → GMP + Diphosphate in the cytosol. Guanine phosphoribosyltransferase (EC 2.4.2.8), encoded by WP_005365009.1 or WP_005366286.1 or WP_005366897.1 or WP_009082134.1.
- ATP + GMP ⇌ ADP + GDP in the cytosol. Guanylate kinase (GMP:ATP) (EC 2.7.4.8), encoded by WP_005364145.1.
- GMP + H2O → Guanosine + Phosphate in the cytosol. 5'-nucleotidase (GMP) (EC 3.1.3.5), encoded by WP_005365491.1.
- ATP + Guanosine → ADP + GMP + H+ in the cytosol. Guanosine kinase (EC 2.7.1.73), no gene assigned.
- Guanosine + Phosphate ⇌ Guanine + Alpha-D-Ribose 1-phosphate in the cytosol. Purine-nucleoside phosphorylase (Guanosine) (EC 2.4.2.15), no gene assigned.
- Phosphate + Uridine ⇌ Alpha-D-Ribose 1-phosphate + Uracil in the cytosol. Pyrimidine-nucleoside phosphorylase (uracil) (EC 2.4.2.3), encoded by WP_005368017.1.
- 5-Phospho-alpha-D-ribose 1-diphosphate + Uracil → Diphosphate + UMP in the cytosol. Uracil phosphoribosyltransferase (EC 2.4.2.9), encoded by WP_005366281.1.
- H2O + UMP → Phosphate + Uridine in the cytosol. 5'-nucleotidase (UMP) (EC 3.1.3.5), encoded by WP_005365491.1.
- ATP + Uridine → ADP + H+ + UMP in the cytosol. Uridine kinase  ATPUridine (EC 2.7.1.48), encoded by WP_005365827.1 or WP_005367946.1.
- ATP + UMP ⇌ ADP + UDP in the cytosol. UMP kinase (EC 2.7.4.4), encoded by WP_005364541.1 or WP_005366890.1.
- GTP + Uridine → GDP + H+ + UMP in the cytosol. Uridine kinase (GTP:Uridine) (EC 2.7.1.48), encoded by WP_005365827.1 or WP_005367946.1.
- ATP + CMP ⇌ ADP + CDP in the cytosol. Cytidylate kinase (CMP) (EC 2.7.4.25), encoded by WP_005364541.1 or WP_005366890.1.
- ATP + CDP ⇌ ADP + CTP in the cytosol. Nucleoside-diphosphate kinase (ATP:CDP) (EC 2.7.4.6), no gene assigned.
- CTP + H2O → CDP + H+ + Phosphate in the cytosol. Nucleoside-triphosphatase (CTP) (EC 3.6.1.5), encoded by WP_005365780.1.
- CDP + Reduced thioredoxin → DCDP + H2O + Oxidized thioredoxin in the cytosol. Ribonucleoside-diphosphate reductase (CDP) (EC 1.17.4.1), encoded by WP_005364585.1 and WP_040444972.1.
- ATP + DCMP ⇌ ADP + DCDP in the cytosol. Cytidylate kinase (dCMP) (EC 2.7.4.25), encoded by WP_005364541.1 or WP_005366890.1.
- CTP + H2O → CMP + H+ + Diphosphate in the cytosol. Nucleoside triphosphate pyrophosphorylase (ctp) (EC 3.6.1.8), encoded by WP_005366245.1.
- CTP + Reduced thioredoxin → DCTP + H2O + Oxidized thioredoxin in the cytosol. Ribonucleoside triphosphate reductase  CTP (EC 1.17.4.2), encoded by WP_005365833.1.
- DCTP + H2O → DCMP + H+ + Diphosphate in the cytosol. Nucleoside triphosphate pyrophosphorylase (dctp) (EC 3.6.1.65), encoded by WP_005366245.1.
- DCMP + H2O → Deoxycytidine + Phosphate in the cytosol. 5'-nucleotidase (dCMP) (EC 3.1.3.89), encoded by WP_005365491.1.
- Deoxycytidine + H+ + H2O → Deoxyuridine + Ammonium in the cytosol. Deoxycytidine deaminase (EC 3.5.4.5), encoded by WP_005368016.1.
- ATP + Deoxyuridine → ADP + DUMP + H+ in the cytosol. Deoxyuridine kinase (ATP:Deoxyuridine) (EC 2.7.1.21), encoded by WP_040445286.1.
- DUMP + H2O → Deoxyuridine + Phosphate in the cytosol. 5'-nucleotidase (dUMP) (EC 3.1.3.89), encoded by WP_005365491.1.
- DUMP + 5,10-Methylenetetrahydrofolate → 7,8-Dihydrofolate + DTMP in the cytosol. Thymidylate synthase (EC 2.1.1.45), encoded by WP_005366847.1.
- ATP + DTMP ⇌ ADP + DTDP in the cytosol. DTMP kinase (EC 2.7.4.9), encoded by WP_005367417.1.
- ATP + DTDP ⇌ ADP + DTTP in the cytosol. Nucleoside-diphosphate kinase (ATP:dTDP) (EC 2.7.4.6), no gene assigned.
- DTTP + H2O → DTMP + H+ + Diphosphate in the cytosol. Nucleoside triphosphate pyrophosphorylase (dttp) (EC 3.6.1.19), encoded by WP_005366245.1.
- DTMP + H2O → Phosphate + Thymidine in the cytosol. 5'-nucleotidase (dTMP) (EC 3.1.3.89), encoded by WP_005365491.1.
- ATP + Thymidine → ADP + DTMP + H+ in the cytosol. Thymidine kinase (ATP:thymidine) (EC 2.7.1.21), encoded by WP_040445286.1.
- ATP + DUMP ⇌ ADP + DUDP in the cytosol. Uridylate kinase (dUMP) (EC 2.7.4.9), encoded by WP_005364541.1 or WP_005366890.1.
- 2 GTP → 2 Diphosphate + Cyclic diguanosine monophosphate in the cytosol. Diguanylate cyclase, encoded by WP_005364351.1 or WP_005366096.1 or WP_005366132.1 or WP_005366231.1 or WP_005367330.1 or WP_005368038.1 or WP_009079993.1 or WP_040444958.1.
- GTP + H+ + H2O → Ammonium + XTP in the cytosol. GTP amine hydrolysis (spontaneous), spontaneous (no gene).
- H2O + XTP → H+ + Diphosphate + Xanthosine 5'-phosphate in the cytosol. Nucleoside triphosphate pyrophosphorylase (xtp) (EC 3.6.1.66), encoded by WP_040444934.1.
- H2O + 5-Phosphoguanylyl(3->5)guanosine → 2 GMP + H+ in the cytosol. Linear diguanylate phosphodiesterase, no gene assigned.
- ATP + H+ + Nicotinate D-ribonucleotide ⇌ Deamino-NAD+ + Diphosphate in the cytosol. Nicotinate-nucleotide adenylyltransferase (EC 2.7.7.18), encoded by WP_005365843.1.
- CMP + H2O → Cytidine + Phosphate in the cytosol. 5'-nucleotidase (CMP) (EC 3.1.3.91), encoded by WP_005365491.1.
- Cytidine + H+ + H2O → Ammonium + Uridine in the cytosol. Cytidine deaminase (EC 3.5.4.5), encoded by WP_005368016.1.
- ATP + Cytidine → ADP + CMP + H+ in the cytosol. ATP:cytidine 5'-phosphotransferase (EC 2.7.1.48), encoded by WP_005367946.1.
- Cytidine + GTP → CMP + GDP + H+ in the cytosol. Cytidine kinase (GTP) (EC 2.7.1.48), encoded by WP_005365827.1 or WP_005367946.1.
- AMP + H2O → Adenosine + Phosphate in the cytosol. 5'-nucleotidase (AMP) (EC 3.1.3.5), encoded by WP_005365491.1.
- Adenosine + ATP → ADP + AMP + H+ in the cytosol. Adenosine kinase (EC 2.7.1.74), encoded by WP_005364998.1 or WP_005367750.1.
- GTP + H2O → GDP + H+ + Phosphate in the cytosol. Nucleoside-triphosphatase (GTP) (EC 3.6.5.6), encoded by WP_005365780.1.
- GTP + H2O → GMP + H+ + Diphosphate in the cytosol. Nucleoside triphosphate pyrophosphorylase (gtp) (EC 3.6.1.8), encoded by WP_005366245.1.
- ATP + H2O → AMP + H+ + Diphosphate in the cytosol. Nucleoside triphosphate pyrophosphorylase (atp) (EC 3.6.1.8), encoded by WP_005366245.1.
- H2O + UTP → H+ + Diphosphate + UMP in the cytosol. Nucleoside triphosphate pyrophosphorylase (utp) (EC 3.6.1.8), encoded by WP_005366245.1.
- ADP + Reduced thioredoxin → DADP + H2O + Oxidized thioredoxin in the cytosol. Ribonucleoside-diphosphate reductase (ADP) (EC 1.17.4.1), encoded by WP_005364585.1 and WP_040444972.1.
- ATP + DAMP ⇌ ADP + DADP in the cytosol. Deoxyadenylate kinase (EC 2.7.4.3), encoded by WP_005365705.1 or WP_005367750.1.
- GDP + Reduced thioredoxin → DGDP + H2O + Oxidized thioredoxin in the cytosol. Ribonucleoside-diphosphate reductase (GDP) (EC 1.17.4.1), encoded by WP_005364585.1 and WP_040444972.1.
- ATP + DGMP ⇌ ADP + DGDP in the cytosol. Deoxyguanylate kinase (dGMP:ATP) (EC 2.7.4.8), encoded by WP_005364145.1.
- ATP + DGDP ⇌ ADP + DGTP in the cytosol. Nucleoside-diphosphate kinase (ATP:dGDP) (EC 2.7.4.6), no gene assigned.
- DGTP + H2O → DGMP + H+ + Diphosphate in the cytosol. Nucleoside triphosphate pyrophosphorylase (dgtp) (EC 3.6.1.19), encoded by WP_005366245.1.
- DGMP + H2O → Deoxyguanosine + Phosphate in the cytosol. 5'-nucleotidase (dGMP) (EC 3.1.3.89), encoded by WP_005365491.1.
- Reduced thioredoxin + UDP → DUDP + H2O + Oxidized thioredoxin in the cytosol. Ribonucleoside-diphosphate reductase (UDP) (EC 1.17.4.1), encoded by WP_005364585.1 and WP_040444972.1.
- ATP + Reduced thioredoxin → DATP + H2O + Oxidized thioredoxin in the cytosol. Ribonucleoside triphosphate reductase  ATP (EC 1.17.4.2), encoded by WP_005365833.1.
- DATP + H2O → DAMP + H+ + Diphosphate in the cytosol. Nucleoside triphosphate pyrophosphorylase (datp) (EC 3.6.1.19), encoded by WP_005366245.1.
- DAMP + H2O → Deoxyadenosine + Phosphate in the cytosol. 5'-nucleotidase (dAMP) (EC 3.1.3.89), encoded by WP_005365491.1.
- GTP + Reduced thioredoxin → DGTP + H2O + Oxidized thioredoxin in the cytosol. Ribonucleoside triphosphate reductase  GTP (EC 1.17.4.2), encoded by WP_005365833.1.
- Reduced thioredoxin + UTP → DUTP + H2O + Oxidized thioredoxin in the cytosol. Ribonucleoside triphosphate reductase  UTP (EC 1.17.4.2), encoded by WP_005365833.1.
- DUTP + H2O → DUMP + H+ + Diphosphate in the cytosol. DUTP diphosphatase (EC 3.6.1.23), encoded by WP_005367278.1.

Subsystem: Nucleotide Salvage Pathway